# Metabolic pathways - Hymenobacter sp. DG25B (part 5 of 6)
KEGG pathway hyd01100
Organism: Hymenobacter sp. DG25B (Prokaryotes > Bacteria > Bacteroidota > Hymenobacter)
Projected from a reference pathway through KEGG orthologs, so not all of it need apply to this organism.

[Further reactions]
- Links beta-Carotene and Zeaxanthin. beta-Carotene + 4 Reduced ferredoxin + 2 H+ + 2 Oxygen <=> Zeaxanthin + 4 Oxidized ferredoxin + 2 H2O (R09747, EC 1.14.15.24). Catalysed by beta-carotene 3-hydroxylase: PK28_06780.
- Zeaxanthin <=> Adonixanthin. Zeaxanthin + 2 Reduced acceptor + 2 Oxygen <=> Adonixanthin + 2 Acceptor + 3 H2O (R07571, EC 1.14.99.64). Catalysed by beta-carotene/zeaxanthin 4-ketolase: PK28_06820.
- Adonixanthin <=> Astaxanthin. Adonixanthin + 2 Reduced acceptor + 2 Oxygen <=> Astaxanthin + 2 Acceptor + 3 H2O (R07573, EC 1.14.99.64). Catalysed by beta-carotene/zeaxanthin 4-ketolase: PK28_06820.
- CoA <=> Acyl-carrier protein. CoA + Apo-[acyl-carrier protein] <=> Adenosine 3',5'-bisphosphate + Acyl-carrier protein (R01625, EC 2.7.8.-). Catalysed by 4'-phosphopantetheinyl transferase: PK28_14275.
- Acyl-carrier protein <=> Pantetheine 4'-phosphate. Acyl-carrier protein + H2O <=> Pantetheine 4'-phosphate + Apo-[acyl-carrier protein] (R01623, EC 3.1.4.14). Catalysed by acyl carrier protein phosphodiesterase: PK28_10610.
- Hexadecanoyl-[acp] <=> Hexadecenoyl-[acyl-carrier protein]. Hexadecanoyl-[acp] + 2 Reduced ferredoxin + Oxygen + 2 H+ <=> Hexadecenoyl-[acyl-carrier protein] + 2 Oxidized ferredoxin + 2 H2O (R08161, EC 1.14.19.2). Catalysed by acyl-[acyl-carrier protein] desaturase: PK28_08915.
- Acetoacetyl-CoA <=> Acetoacetate. Succinyl-CoA + Acetoacetate <=> Succinate + Acetoacetyl-CoA (R00410, EC 2.8.3.5). Catalysed by 3-oxoacid CoA-transferase subunit A: PK28_13720; 3-oxoacid CoA-transferase subunit B: PK28_13730.
- Acetoacetyl-CoA <=> (S)-3-Hydroxybutanoyl-CoA. (S)-3-Hydroxybutanoyl-CoA + NADP+ <=> Acetoacetyl-CoA + NADPH + H+ (R01976, EC 1.1.1.157). Catalysed by 3-hydroxybutyryl-CoA dehydrogenase: PK28_00510, PK28_02060, PK28_09765.
- Propanoyl-CoA <=> Propanoyl phosphate. Propanoyl-CoA + Orthophosphate <=> Propanoyl phosphate + CoA (R00921, EC 2.3.1.8). Catalysed by phosphate acetyltransferase: PK28_06555.
- Propanoyl-CoA <=> 2-Methylacetoacetyl-CoA. Propanoyl-CoA + Acetyl-CoA <=> CoA + 2-Methylacetoacetyl-CoA (R00927, EC 2.3.1.16). Catalysed by acetyl-CoA acyltransferase: PK28_03840.
- 2,5-Dichloro-4-oxohex-2-enedioate <=> 2,5-Dichloro-carboxymethylenebut-2-en-4-olide. 2,5-Dichloro-carboxymethylenebut-2-en-4-olide + H2O <=> 2,5-Dichloro-4-oxohex-2-enedioate (R06835, EC 3.1.1.45). Catalysed by carboxymethylenebutenolidase: PK28_11500.
- Fumarate <=> L-Aspartate. L-Aspartate <=> Fumarate + Ammonia (R00490, EC 4.3.1.1). Catalysed by aspartate ammonia-lyase: aspA (PK28_06730).
- L-Glutamate <=> L-Glutamine. L-Glutamine + H2O <=> L-Glutamate + Ammonia (R00256, EC 6.3.5.5). Catalysed by carbamoyl-phosphate synthase large subunit: PK28_05280, PK28_11910; carbamoyl-phosphate synthase small subunit: PK28_05285, PK28_11905.
- 2-Oxoglutaramate <=> 2-Oxoglutarate. 2-Oxoglutaramate + H2O <=> 2-Oxoglutarate + Ammonia (R00269, EC 3.5.1.3). Catalysed by omega-amidase: PK28_16520.
- L-Glutamate <=> D-Glutamate (R00260, EC 5.1.1.3). Catalysed by glutamate racemase: PK28_12165.
- L-Glutamate <=> (S)-1-Pyrroline-5-carboxylate. (S)-1-Pyrroline-5-carboxylate + NAD+ + 2 H2O <=> L-Glutamate + NADH + H+ (R00707, EC 1.2.1.88). Catalysed by 1-pyrroline-5-carboxylate dehydrogenase: PK28_04630.
- 2-Oxoglutarate <=> L-Glutamate. L-Glutamate + NAD+ + H2O <=> 2-Oxoglutarate + Ammonia + NADH + H+ (R00243, EC 1.4.1.3). Catalysed by glutamate dehydrogenase (NAD(P)+): PK28_02460, PK28_03850.
- (4R)-4-Hydroxy-2-oxoglutarate <=> L-erythro-4-Hydroxyglutamate. L-erythro-4-Hydroxyglutamate + 2-Oxoglutarate <=> (4R)-4-Hydroxy-2-oxoglutarate + L-Glutamate (R05052, EC 2.6.1.1). Catalysed by aspartate aminotransferase: PK28_04885, PK28_06475, PK28_09250, PK28_12245.
- L-erythro-4-Hydroxyglutamate <=> L-1-Pyrroline-3-hydroxy-5-carboxylate. L-1-Pyrroline-3-hydroxy-5-carboxylate + NAD+ + 2 H2O <=> L-erythro-4-Hydroxyglutamate + NADH + H+ (R04444, EC 1.2.1.88). Catalysed by 1-pyrroline-5-carboxylate dehydrogenase: PK28_04630.
- L-erythro-4-Hydroxyglutamate <=> L-1-Pyrroline-3-hydroxy-5-carboxylate. L-1-Pyrroline-3-hydroxy-5-carboxylate + NADP+ + 2 H2O <=> L-erythro-4-Hydroxyglutamate + NADPH + H+ (R04445, EC 1.2.1.88). Catalysed by 1-pyrroline-5-carboxylate dehydrogenase: PK28_04630.
- L-erythro-4-Hydroxyglutamate <=> L-4-Hydroxyglutamate semialdehyde. L-erythro-4-Hydroxyglutamate + NADH + H+ <=> L-4-Hydroxyglutamate semialdehyde + NAD+ + H2O (R05051, EC 1.2.1.88). Catalysed by 1-pyrroline-5-carboxylate dehydrogenase: PK28_04630.
- Glycine <=> L-2-Amino-3-oxobutanoic acid. Acetyl-CoA + Glycine <=> CoA + L-2-Amino-3-oxobutanoic acid (R00371, EC 2.3.1.29). Catalysed by glycine C-acetyltransferase: PK28_09980.
- Glycine <=> L-Threonine. L-Threonine <=> Glycine + Acetaldehyde (R00751, EC 4.1.2.48). Catalysed by threonine aldolase: PK28_12695.
- Acetate <=> Acetyl adenylate. ATP + Acetate <=> Diphosphate + Acetyl adenylate (R00316, EC 6.2.1.1). Catalysed by acetyl-CoA synthetase: PK28_09335.
- Acetyl adenylate <=> Acetyl-CoA. Acetyl adenylate + CoA <=> AMP + Acetyl-CoA (R00236, EC 6.2.1.1). Catalysed by acetyl-CoA synthetase: PK28_09335.
- Acetaldehyde <=> Acetate. Acetaldehyde + NADP+ + H2O <=> Acetate + NADPH + H+ (R00711, EC 1.2.1.-). Catalysed by aldehyde dehydrogenase: PK28_05235.
- alpha-D-Ribose 1,2-cyclic phosphate 5-phosphate <=> D-Ribose 1,5-bisphosphate. alpha-D-Ribose 1,2-cyclic phosphate 5-phosphate + H2O <=> D-Ribose 1,5-bisphosphate (R10205, EC 3.1.4.55). Catalysed by phosphoribosyl 1,2-cyclic phosphate phosphodiesterase: PK28_11670.
- Acetyl phosphate <=> Acetate. Acetyl phosphate + H2O <=> Acetate + Orthophosphate (R00317, EC 3.6.1.7). Catalysed by acylphosphatase: PK28_05415.
- Pyruvate <=> Acetyl-CoA. Pyruvate + CoA + NAD+ <=> Acetyl-CoA + CO2 + NADH + H+ (R00209, EC 1.2.1.104). Catalysed by pyruvate dehydrogenase E1 component subunit alpha: PK28_01945; pyruvate dehydrogenase E1 component subunit beta: PK28_08535; dihydrolipoyl dehydrogenase: PK28_00265; pyruvate dehydrogenase E2 component (dihydrolipoyllysine-residue acetyltransferase): PK28_12835.
- Pyruvate <=> (R)-Lactate. (R)-Lactate + NAD+ <=> Pyruvate + NADH + H+ (R00704, EC 1.1.1.28). Catalysed by D-lactate dehydrogenase: PK28_06335.
- L-Cysteate <=> 3-Sulfopyruvate. L-Cysteate + 2-Oxoglutarate <=> 3-Sulfopyruvate + L-Glutamate (R02433, EC 2.6.1.1). Catalysed by aspartate aminotransferase: PK28_04885, PK28_06475, PK28_09250, PK28_12245.
- 3-Sulfinylpyruvate <=> 3-Sulfino-L-alanine. 3-Sulfino-L-alanine + 2-Oxoglutarate <=> 3-Sulfinylpyruvate + L-Glutamate (R02619, EC 2.6.1.1). Catalysed by aspartate aminotransferase: PK28_04885, PK28_06475, PK28_09250, PK28_12245.
- L-Cysteine + [Enzyme]-cysteine <=> [Enzyme]-S-sulfanylcysteine. [Enzyme]-cysteine + L-Cysteine <=> [Enzyme]-S-sulfanylcysteine + L-Alanine (R07460, EC 2.8.1.7). Catalysed by cysteine desulfurase: PK28_03770, PK28_12075.
- Mercaptopyruvate <=> L-Cysteine. L-Cysteine + 2-Oxoglutarate <=> Mercaptopyruvate + Glutamate (R00896, EC 2.6.1.1). Catalysed by aspartate aminotransferase: PK28_04885, PK28_06475, PK28_09250, PK28_12245.
- Methylglyoxal <=> Hydroxyacetone. Methylglyoxal + NADPH + H+ <=> Hydroxyacetone + NADP+ (R02528, EC 1.1.1.-). Catalysed by NADP-dependent alcohol dehydrogenase: PK28_07350.
- Phosphoenolpyruvate <=> Pyruvate. Nucleoside triphosphate + Pyruvate <=> NDP + Phosphoenolpyruvate (R02320, EC 2.7.1.40). Catalysed by pyruvate kinase: PK28_05555.
- 2-Oxoglutarate <=> Succinyl-CoA. 2-Oxoglutarate + CoA + NAD+ <=> Succinyl-CoA + CO2 + NADH + H+ (R08549, EC 1.2.1.105). Catalysed by 2-oxoglutarate dehydrogenase E1 component: PK28_00365; dihydrolipoyl dehydrogenase: PK28_00265; 2-oxoglutarate dehydrogenase E2 component (dihydrolipoamide succinyltransferase): PK28_00360, PK28_09180.
- 2-Methylprop-2-enoyl-CoA <=> (S)-3-Hydroxyisobutyryl-CoA. 2-Methylprop-2-enoyl-CoA + H2O <=> (S)-3-Hydroxyisobutyryl-CoA (R04224, EC 4.2.1.17). Catalysed by enoyl-CoA hydratase: PK28_09005.
- Phenylpyruvate <=> 2-Hydroxyphenylacetate. Phenylpyruvate + Oxygen <=> 2-Hydroxyphenylacetate + CO2 (R01372, EC 1.13.11.27). Catalysed by 4-hydroxyphenylpyruvate dioxygenase: PK28_12190.
- 2-Phenylacetamide <=> Phenylacetic acid. 2-Phenylacetamide + H2O <=> Phenylacetic acid + Ammonia (R02540, EC 3.5.1.4). Catalysed by amidase: PK28_12785.
- L-Phenylalanine <=> L-Tyrosine. Tetrahydrobiopterin + L-Phenylalanine + Oxygen <=> Dihydrobiopterin + L-Tyrosine + H2O (R01795, EC 1.14.16.1). Catalysed by phenylalanine-4-hydroxylase: PK28_08145, PK28_08150.
- Mandelonitrile <=> Prunasin. Prunasin + H2O <=> Mandelonitrile + D-Glucose (R02558, EC 3.2.1.21). Catalysed by beta-glucosidase: PK28_04950; beta-glucosidase: PK28_00850.
- Prunasin <=> Amygdalin. Prunasin + D-Glucose <=> Amygdalin + H2O (R02985, EC 3.2.1.21). Catalysed by beta-glucosidase: PK28_04950; beta-glucosidase: PK28_00850.
- Quercetin <=> Isoquercitrin. Isoquercitrin + H2O <=> Quercetin + beta-D-Glucose (R13065, EC 3.2.1.21). Catalysed by beta-glucosidase: PK28_04950; beta-glucosidase: PK28_00850.
- Itaconate <=> Itaconyl-CoA. ATP + Itaconate + CoA <=> ADP + Orthophosphate + Itaconyl-CoA (R02404, EC 6.2.1.5). Catalysed by succinyl-CoA synthetase alpha subunit: PK28_05070; succinyl-CoA synthetase beta subunit: sucC.
- 2-Aminomuconate <=> gamma-Oxalocrotonate. 2-Aminomuconate + H2O <=> gamma-Oxalocrotonate + Ammonia (R03887, EC 3.5.99.5). Catalysed by 2-aminomuconate deaminase: PK28_15270.
- GTP <=> Guanosine 3'-diphosphate 5'-triphosphate. ATP + GTP <=> AMP + Guanosine 3'-diphosphate 5'-triphosphate (R00429, EC 2.7.6.5). Catalysed by GTP diphosphokinase / guanosine-3',5'-bis(diphosphate) 3'-diphosphatase: PK28_13235.
- Guanosine 3'-diphosphate 5'-triphosphate <=> Guanosine 3',5'-bis(diphosphate). Guanosine 3'-diphosphate 5'-triphosphate + H2O <=> Guanosine 3',5'-bis(diphosphate) + Orthophosphate (R03409, EC 3.6.1.11, 3.6.1.40). Catalysed by exopolyphosphatase / guanosine-5'-triphosphate,3'-diphosphate pyrophosphatase: PK28_15410.
- Guanosine 3',5'-bis(diphosphate) <=> GDP. Guanosine 3',5'-bis(diphosphate) + H2O <=> GDP + Diphosphate (R00336, EC 3.1.7.2). Catalysed by GTP diphosphokinase / guanosine-3',5'-bis(diphosphate) 3'-diphosphatase: PK28_13235.
- GDP <=> GTP. GTP + Pyruvate <=> GDP + Phosphoenolpyruvate (R00430, EC 2.7.1.40). Catalysed by pyruvate kinase: PK28_05555.
- Guanine <=> GMP. GMP + Diphosphate <=> Guanine + 5-Phospho-alpha-D-ribose 1-diphosphate (R01229, EC 2.4.2.8). Catalysed by hypoxanthine phosphoribosyltransferase: PK28_05810.
- Xanthine <=> Xanthosine 5'-phosphate. Xanthosine 5'-phosphate + Diphosphate <=> Xanthine + 5-Phospho-alpha-D-ribose 1-diphosphate (R02142, EC 2.4.2.8). Catalysed by hypoxanthine phosphoribosyltransferase: PK28_05810.
- Xanthosine 5'-phosphate <=> Xanthosine. Xanthosine 5'-phosphate + H2O <=> Xanthosine + Orthophosphate (R02719, EC 3.1.3.5). Catalysed by 5'-nucleotidase: PK28_14155.
- Xanthosine <=> Xanthine. Xanthosine + Orthophosphate <=> Xanthine + alpha-D-Ribose 1-phosphate (R02297, EC 2.4.2.1). Catalysed by purine-nucleoside phosphorylase: PK28_06610.
- dGTP <=> dGMP. dGTP + H2O <=> dGMP + Diphosphate (R01855, EC 3.6.1.-). Catalysed by XTP/dITP diphosphohydrolase: PK28_14905.
- dGTP <=> Deoxyguanosine. dGTP + H2O <=> Deoxyguanosine + Triphosphate (R01856, EC 3.1.5.1). Catalysed by dGTPase: PK28_08355.
- Deoxyguanosine <=> dGMP. dGMP + H2O <=> Deoxyguanosine + Orthophosphate (R01968, EC 3.1.3.5). Catalysed by 5'-nucleotidase: PK28_14155.
- Deoxyguanosine <=> Guanine. Deoxyguanosine + Orthophosphate <=> Guanine + 2-Deoxy-D-ribose 1-phosphate (R01969, EC 2.4.2.1). Catalysed by purine-nucleoside phosphorylase: PK28_06610.
- Dihydrofolate <=> Folate. Dihydrofolate + NAD+ <=> Folate + NADH + H+ (R02235, EC 1.5.1.3). Catalysed by dihydrofolate reductase: PK28_12025.
- Folate <=> Tetrahydrofolate. Tetrahydrofolate + 2 NAD+ <=> Folate + 2 NADH + 2 H+ (R00937, EC 1.5.1.3). Catalysed by dihydrofolate reductase: PK28_12025.
- Folinic acid <=> 5,10-Methenyltetrahydrofolate. ATP + Folinic acid + H+ <=> ADP + Orthophosphate + 5,10-Methenyltetrahydrofolate (R02301, EC 6.3.3.2). Catalysed by 5-formyltetrahydrofolate cyclo-ligase: PK28_00615.
- Tetrahydrofolate <=> 10-Formyltetrahydrofolate. L-Methionyl-tRNA + 10-Formyltetrahydrofolate <=> Tetrahydrofolate + N-Formylmethionyl-tRNA (R03940, EC 2.1.2.9). Catalysed by methionyl-tRNA formyltransferase: PK28_12020.
- Folate <=> Tetrahydrofolate. Tetrahydrofolate + 2 NADP+ <=> Folate + 2 NADPH + 2 H+ (R00940, EC 1.5.1.3). Catalysed by dihydrofolate reductase: PK28_12025.
- Dihydrofolate <=> Folate. Dihydrofolate + NADP+ <=> Folate + NADPH + H+ (R02236, EC 1.5.1.3). Catalysed by dihydrofolate reductase: PK28_12025.
- L-Methionine <=> Methanethiol. O-Acetyl-L-homoserine + Methanethiol <=> L-Methionine + Acetate (R00651, EC 2.5.1.49). Catalysed by O-acetylhomoserine (thiol)-lyase: PK28_16090.
- Thiosulfate <=> Sulfite. Thiosulfate + Cyanide ion <=> Sulfite + Thiocyanate (R01931, EC 2.8.1.1). Catalysed by thiosulfate sulfurtransferase: PK28_07500, PK28_15285.
- AMP <=> Adenine. AMP + H2O <=> Adenine + D-Ribose 5-phosphate (R00182, EC 3.2.2.4). Catalysed by AMP nucleosidase: PK28_07965.
- Adenosine <=> Adenine. Adenosine + Orthophosphate <=> Adenine + alpha-D-Ribose 1-phosphate (R01561, EC 2.4.2.1). Catalysed by purine-nucleoside phosphorylase: PK28_06610.
- 3',5'-Cyclic AMP <=> AMP. 3',5'-Cyclic AMP + H2O <=> AMP (R00191, EC 3.1.4.53). Catalysed by 3',5'-cyclic-AMP phosphodiesterase: PK28_01680, PK28_01690.
- dATP <=> dADP. dATP + Pyruvate <=> dADP + Phosphoenolpyruvate (R01138, EC 2.7.1.40). Catalysed by pyruvate kinase: PK28_05555.
- dADP <=> dAMP. ATP + dAMP <=> ADP + dADP (R01547, EC 2.7.4.3). Catalysed by adenylate kinase: PK28_05815.
- dAMP <=> Deoxyadenosine. dAMP + H2O <=> Deoxyadenosine + Orthophosphate (R02088, EC 3.1.3.5). Catalysed by 5'-nucleotidase: PK28_14155.
- Deoxyadenosine <=> Adenine. Deoxyadenosine + Orthophosphate <=> Adenine + 2-Deoxy-D-ribose 1-phosphate (R02557, EC 2.4.2.1). Catalysed by purine-nucleoside phosphorylase: PK28_06610.
- dAMP <=> Deoxyadenosine. ATP + Deoxyadenosine <=> ADP + dAMP (R02089, EC 2.7.1.76). Catalysed by deoxyadenosine/deoxycytidine kinase: PK28_06295.
- L-Methionine <=> L-Methionine S-oxide. L-Methionine + Thioredoxin disulfide + H2O <=> L-Methionine S-oxide + Thioredoxin (R02025, EC 1.8.4.14). Catalysed by L-methionine (R)-S-oxide reductase: PK28_02480.
- Cob(I)yrinate a,c diamide <=> Adenosyl cobyrinate a,c diamide. Cob(I)yrinate a,c diamide + ATP <=> Adenosyl cobyrinate a,c diamide + Triphosphate (R05220, EC 2.5.1.17). Catalysed by cob(I)alamin adenosyltransferase: PK28_14060.
- Hypoxanthine <=> Adenine. Adenine + H2O <=> Hypoxanthine + Ammonia (R01244, EC 3.5.4.2). Catalysed by adenine deaminase: PK28_05085.
- Hypoxanthine <=> Deoxyinosine. Deoxyinosine + Orthophosphate <=> Hypoxanthine + 2-Deoxy-D-ribose 1-phosphate (R02748, EC 2.4.2.1). Catalysed by purine-nucleoside phosphorylase: PK28_06610.
- IMP <=> Hypoxanthine. IMP + Diphosphate <=> Hypoxanthine + 5-Phospho-alpha-D-ribose 1-diphosphate (R01132, EC 2.4.2.8). Catalysed by hypoxanthine phosphoribosyltransferase: PK28_05810.
- Dimethylallyl diphosphate <=> tRNA containing 6-isopentenyladenosine. Dimethylallyl diphosphate + tRNA adenine <=> Diphosphate + tRNA containing 6-isopentenyladenosine (R01122, EC 2.5.1.75). Catalysed by tRNA dimethylallyltransferase: PK28_11650.
- 3-Methyl-2-oxobutanoic acid <=> L-Valine. L-Valine + H2O + NAD+ <=> 3-Methyl-2-oxobutanoic acid + Ammonia + NADH + H+ (R01434, EC 1.4.1.9). Catalysed by leucine dehydrogenase: PK28_02225.
- 3-Methyl-2-oxobutanoic acid <=> [Dihydrolipoyllysine-residue (2-methylpropanoyl)transferase] S-(2-methylpropanoyl)dihydrolipoyllysine. 3-Methyl-2-oxobutanoic acid + Enzyme N6-(lipoyl)lysine <=> [Dihydrolipoyllysine-residue (2-methylpropanoyl)transferase] S-(2-methylpropanoyl)dihydrolipoyllysine + CO2 (R01701, EC 1.2.4.4). Catalysed by 2-oxoisovalerate dehydrogenase E1 component: PK28_10435.
- 2-Oxobutanoate <=> 2-(alpha-Hydroxypropyl)thiamine diphosphate. 2-Oxobutanoate + Thiamin diphosphate <=> 2-(alpha-Hydroxypropyl)thiamine diphosphate + CO2 (R10996, EC 1.2.4.4). Catalysed by 2-oxoisovalerate dehydrogenase E1 component: PK28_10435.
- 2-(alpha-Hydroxypropyl)thiamine diphosphate <=> Enzyme N6-(S-propyldihydrolipoyl)lysine. 2-(alpha-Hydroxypropyl)thiamine diphosphate + Enzyme N6-(lipoyl)lysine <=> Enzyme N6-(S-propyldihydrolipoyl)lysine + Thiamin diphosphate (R10997, EC 1.2.4.4). Catalysed by 2-oxoisovalerate dehydrogenase E1 component: PK28_10435.
- (S)-3-Methyl-2-oxopentanoic acid <=> L-Isoleucine. L-Isoleucine + NAD+ + H2O <=> (S)-3-Methyl-2-oxopentanoic acid + Ammonia + NADH + H+ (R02196, EC 1.4.1.9). Catalysed by leucine dehydrogenase: PK28_02225.
- (S)-3-Methyl-2-oxopentanoic acid <=> [Dihydrolipoyllysine-residue (2-methylpropanoyl)transferase] S-(2-methylbutanoyl)dihydrolipoyllysine. (S)-3-Methyl-2-oxopentanoic acid + Enzyme N6-(lipoyl)lysine <=> [Dihydrolipoyllysine-residue (2-methylpropanoyl)transferase] S-(2-methylbutanoyl)dihydrolipoyllysine + CO2 (R04225, EC 1.2.4.4). Catalysed by 2-oxoisovalerate dehydrogenase E1 component: PK28_10435.
- D-Fructose <=> D-Fructose 6-phosphate. ATP + D-Fructose <=> ADP + D-Fructose 6-phosphate (R00760, EC 2.7.1.4). Catalysed by fructokinase: PK28_07240, PK28_17850.
- D-Fructose 1-phosphate <=> Glycerone phosphate. D-Fructose 1-phosphate <=> Glycerone phosphate + D-Glyceraldehyde (R02568, EC 4.1.2.13). Catalysed by fructose-bisphosphate aldolase, class II: PK28_05600; fructose-bisphosphate aldolase, class I: PK28_14605.
- alpha-D-Glucose <=> beta-D-Glucose (R01602, EC 5.1.3.3). Catalysed by aldose 1-epimerase: PK28_07025, PK28_16770.
- beta-D-Glucose <=> beta-D-Glucose 6-phosphate. ATP + beta-D-Glucose <=> ADP + beta-D-Glucose 6-phosphate (R01600, EC 2.7.1.2). Catalysed by glucokinase: PK28_17700.
- alpha-D-Glucose <=> Dextrin. Dextrin + H2O <=> D-Glucose + Dextrin (R01791, EC 3.2.1.3). Catalysed by glucan 1,4-alpha-glucosidase: PK28_12565, PK28_17675.
- CTP <=> CMP. CTP + H2O <=> CMP + Diphosphate (R00515, EC 3.6.1.-). Catalysed by nucleoside triphosphate pyrophosphatase: PK28_10330.
- CMP <=> Cytidine. CMP + H2O <=> Cytidine + Orthophosphate (R00511, EC 3.1.3.5). Catalysed by 5'-nucleotidase: PK28_14155.
- Cytidine <=> Uridine. Cytidine + H2O <=> Uridine + Ammonia (R01878, EC 3.5.4.5). Catalysed by cytidine deaminase: PK28_09065.
- Uracil <=> Cytosine. Cytosine + H2O <=> Uracil + Ammonia (R00974, EC 3.5.4.1). Catalysed by cytosine/creatinine deaminase: PK28_11055.
- CMP <=> Cytidine. ATP + Cytidine <=> ADP + CMP (R00513, EC 2.7.1.48). Catalysed by uridine kinase: PK28_14910.
- CMP <=> Cytidine. UTP + Cytidine <=> UDP + CMP (R00516). Catalysed by uridine kinase: PK28_14910.
- CMP <=> Cytidine. GTP + Cytidine <=> GDP + CMP (R00517, EC 2.7.1.48). Catalysed by uridine kinase: PK28_14910.
- CMP <=> Cytidine. dATP + Cytidine <=> dADP + CMP (R01548). Catalysed by uridine kinase: PK28_14910.
- CMP <=> Cytidine. dGTP + Cytidine <=> dGDP + CMP (R02091). Catalysed by uridine kinase: PK28_14910.
- CMP <=> Cytidine. dCTP + Cytidine <=> dCDP + CMP (R02371). Catalysed by uridine kinase: PK28_14910.
- CMP <=> Cytidine. dUTP + Cytidine <=> dUDP + CMP (R02372). Catalysed by uridine kinase: PK28_14910.
- dCTP <=> dUTP. dCTP + H2O <=> dUTP + Ammonia (R02325, EC 3.5.4.13). Catalysed by dCTP deaminase: PK28_08335.
- L-Serine <=> Dehydroalanine. L-Serine <=> Dehydroalanine + H2O (R00590, EC 4.3.1.17). Catalysed by L-serine dehydratase: PK28_03455, PK28_10370.
- L-Serine <=> L-Cysteine. L-Serine + Hydrogen sulfide <=> L-Cysteine + H2O (R00891, EC 4.2.1.22). Catalysed by cystathionine beta-synthase: PK28_05075.
- L-Serine <=> 5,10-Methylenetetrahydromethanopterin. L-Serine + 5,6,7,8-Tetrahydromethanopterin <=> 5,10-Methylenetetrahydromethanopterin + Glycine + H2O (R09099, EC 2.1.2.1). Catalysed by glycine hydroxymethyltransferase: glyA.
- Chitin <=> N-Acetyl-D-glucosamine. Chitin + H2O <=> N-Acetyl-D-glucosamine + Chitin (R01206, EC 3.2.1.14). Catalysed by chitinase: PK28_07705.
- Chitin <=> Chitobiose. Chitin + H2O <=> Chitobiose + Chitin (R02334, EC 3.2.1.14). Catalysed by chitinase: PK28_07705.
- Chitobiose <=> N-Acetyl-D-glucosamine. Chitobiose + H2O <=> 2 N-Acetyl-D-glucosamine (R00022, EC 3.2.1.52). Catalysed by beta-N-acetylhexosaminidase: PK28_05895, PK28_13370; hexosaminidase: PK28_13780.
- Uroporphyrinogen I <=> Coproporphyrinogen I. Uroporphyrinogen I <=> Coproporphyrinogen I + 4 CO2 (R04972, EC 4.1.1.37). Catalysed by uroporphyrinogen decarboxylase: hemE.
- Protoporphyrin <=> Magnesium protoporphyrin. ATP + Protoporphyrin + Magnesium cation + H2O <=> ADP + Orthophosphate + Magnesium protoporphyrin + 2 H+ (R03877, EC 6.6.1.1). Catalysed by magnesium chelatase subunit I: PK28_08950.
- Heme <=> Heme O. Heme + H2O + trans,trans-Farnesyl diphosphate <=> Heme O + Diphosphate (R07411, EC 2.5.1.141). Catalysed by heme o synthase: PK28_13830.
- Heme O <=> Heme A. Heme O + H2O + 2 Acceptor <=> Heme A + 2 Reduced acceptor (R07412, EC 1.17.99.9). Catalysed by heme a synthase: PK28_13835.
- Hydroxyproline <=> L-1-Pyrroline-3-hydroxy-5-carboxylate. Hydroxyproline + NAD+ <=> L-1-Pyrroline-3-hydroxy-5-carboxylate + NADH + H+ (R03291, EC 1.5.1.2). Catalysed by pyrroline-5-carboxylate reductase: PK28_09380.
- Hydroxyproline <=> L-1-Pyrroline-3-hydroxy-5-carboxylate. Hydroxyproline + NADP+ <=> L-1-Pyrroline-3-hydroxy-5-carboxylate + NADPH + H+ (R03293, EC 1.5.1.2). Catalysed by pyrroline-5-carboxylate reductase: PK28_09380.
- alpha-D-Ribose 1-phosphate <=> D-Ribose 5-phosphate (R01057, EC 5.4.2.2). Catalysed by phosphoglucomutase: PK28_12195.
- UMP <=> UTP. UTP + H2O <=> UMP + Diphosphate (R00662, EC 3.6.1.-). Catalysed by nucleoside triphosphate pyrophosphatase: PK28_10330.
- UMP <=> Uridine. UMP + H2O <=> Uridine + Orthophosphate (R00963, EC 3.1.3.5). Catalysed by 5'-nucleotidase: PK28_14155.
- UMP <=> Uracil. UMP + Diphosphate <=> Uracil + 5-Phospho-alpha-D-ribose 1-diphosphate (R00966, EC 2.4.2.9). Catalysed by uracil phosphoribosyltransferase: PK28_04110.
- UMP <=> Uridine. UTP + Uridine <=> UDP + UMP (R00967). Catalysed by uridine kinase: PK28_14910.
- UMP <=> Uridine. GTP + Uridine <=> GDP + UMP (R00968, EC 2.7.1.48). Catalysed by uridine kinase: PK28_14910.
- UMP <=> Uridine. ITP + Uridine <=> IDP + UMP (R00970). Catalysed by uridine kinase: PK28_14910.
- UMP <=> Uridine. dGTP + Uridine <=> dGDP + UMP (R01880). Catalysed by uridine kinase: PK28_14910.
- UMP <=> Uridine. dTTP + Uridine <=> dTDP + UMP (R02097). Catalysed by uridine kinase: PK28_14910.
- UMP <=> Uridine. dCTP + Uridine <=> dCDP + UMP (R02327). Catalysed by uridine kinase: PK28_14910.
- UMP <=> Uridine. dUTP + Uridine <=> dUDP + UMP (R02332). Catalysed by uridine kinase: PK28_14910.
- Thiamin diphosphate <=> Thiamin monophosphate. Thiamin diphosphate + H2O <=> Thiamin monophosphate + Orthophosphate (R00615, EC 3.6.1.-). Catalysed by ribosome biogenesis GTPase / thiamine phosphate phosphatase: PK28_08985.
- Thiamin diphosphate <=> Thiamin triphosphate. Thiamin diphosphate + ADP <=> Thiamin triphosphate + AMP (R11319, EC 2.7.4.3). Catalysed by adenylate kinase: PK28_05815.
- Inositol 1-phosphate <=> myo-Inositol. Inositol 1-phosphate + H2O <=> myo-Inositol + Orthophosphate (R01185, EC 3.1.3.25). Catalysed by myo-inositol-1(or 4)-monophosphatase: PK28_01640.
- 2-Polyprenyl-6-methoxy-1,4-benzoquinone <=> 2-Polyprenyl-3-methyl-6-methoxy-1,4-benzoquinone. 2-Polyprenyl-6-methoxy-1,4-benzoquinone + S-Adenosyl-L-methionine <=> 2-Polyprenyl-3-methyl-6-methoxy-1,4-benzoquinone + S-Adenosyl-L-homocysteine (R08774). Catalysed by demethylmenaquinone methyltransferase / 2-methoxy-6-polyprenyl-1,4-benzoquinol methylase: PK28_09045.
- meso-2,6-Diaminoheptanedioate <=> UDP-N-acetylmuramoyl-L-alanyl-gamma-D-glutamyl-meso-2,6-diaminopimelate. ATP + UDP-N-acetylmuramoyl-L-alanyl-D-glutamate + meso-2,6-Diaminoheptanedioate <=> ADP + Orthophosphate + UDP-N-acetylmuramoyl-L-alanyl-gamma-D-glutamyl-meso-2,6-diaminopimelate (R02788, EC 6.3.2.13). Catalysed by UDP-N-acetylmuramoyl-L-alanyl-D-glutamate--2,6-diaminopimelate ligase: PK28_06880.
- UDP-N-acetylmuramoyl-L-alanyl-gamma-D-glutamyl-meso-2,6-diaminopimelate <=> UDP-N-acetylmuramoyl-L-alanyl-D-glutamyl-6-carboxy-L-lysyl-D-alanyl-D-alanine. ATP + UDP-N-acetylmuramoyl-L-alanyl-gamma-D-glutamyl-meso-2,6-diaminopimelate + D-Alanyl-D-alanine <=> ADP + Orthophosphate + UDP-N-acetylmuramoyl-L-alanyl-D-glutamyl-6-carboxy-L-lysyl-D-alanyl-D-alanine (R04617, EC 6.3.2.10). Catalysed by Alr-MurF fusion protein: PK28_03585; UDP-N-acetylmuramoyl-tripeptide--D-alanyl-D-alanine ligase: PK28_16530.
- UDP-N-acetylmuramoyl-L-alanyl-D-glutamyl-6-carboxy-L-lysyl-D-alanyl-D-alanine <=> Undecaprenyl-diphospho-N-acetylmuramoyl-L-alanyl-D-glutamyl-meso-2,6-diaminopimeloyl-D-alanyl-D-alanine. UDP-N-acetylmuramoyl-L-alanyl-D-glutamyl-6-carboxy-L-lysyl-D-alanyl-D-alanine + di-trans,poly-cis-Undecaprenyl phosphate <=> UMP + Undecaprenyl-diphospho-N-acetylmuramoyl-L-alanyl-D-glutamyl-meso-2,6-diaminopimeloyl-D-alanyl-D-alanine (R05630, EC 2.7.8.13). Catalysed by phospho-N-acetylmuramoyl-pentapeptide-transferase: PK28_06885.
- Undecaprenyl-diphospho-N-acetylmuramoyl-L-alanyl-D-glutamyl-meso-2,6-diaminopimeloyl-D-alanyl-D-alanine <=> Undecaprenyl-diphospho-N-acetylmuramoyl-(N-acetylglucosamine)-L-alanyl-D-glutamyl-meso-2,6-diaminopimeloyl-D-alanyl-D-alanine. Undecaprenyl-diphospho-N-acetylmuramoyl-L-alanyl-D-glutamyl-meso-2,6-diaminopimeloyl-D-alanyl-D-alanine + UDP-N-acetyl-alpha-D-glucosamine <=> Undecaprenyl-diphospho-N-acetylmuramoyl-(N-acetylglucosamine)-L-alanyl-D-glutamyl-meso-2,6-diaminopimeloyl-D-alanyl-D-alanine + UDP (R05032, EC 2.4.1.227). Catalysed by UDP-N-acetylglucosamine--N-acetylmuramyl-(pentapeptide) pyrophosphoryl-undecaprenol N-acetylglucosamine transferase: PK28_06900.
- Sucrose <=> D-Glucose + D-Fructose. Sucrose + H2O <=> D-Fructose + D-Glucose (R00801, EC 3.2.1.20). Catalysed by alpha-glucosidase: PK28_13435.
- UDP-glucose <=> alpha,alpha'-Trehalose 6-phosphate. UDP-glucose + alpha-D-Glucose 6-phosphate <=> UDP + alpha,alpha'-Trehalose 6-phosphate (R02737, EC 2.4.1.15). Catalysed by trehalose 6-phosphate synthase/phosphatase: PK28_11435.
- alpha,alpha'-Trehalose 6-phosphate <=> alpha,alpha-Trehalose. alpha,alpha'-Trehalose 6-phosphate + H2O <=> alpha,alpha-Trehalose + Orthophosphate (R02778, EC 3.1.3.12). Catalysed by trehalose 6-phosphate synthase/phosphatase: PK28_11435.
- Cellobiose <=> D-Glucose. Cellobiose + H2O <=> 2 D-Glucose (R00306, EC 3.2.1.21). Catalysed by beta-glucosidase: PK28_04950; beta-glucosidase: PK28_00850.
- Cellodextrin <=> Cellobiose. Cellodextrin + (n-2) H2O <=> (n-2) D-Glucose + Cellobiose (R02887, EC 3.2.1.21). Catalysed by beta-glucosidase: PK28_04950; beta-glucosidase: PK28_00850.
- beta-D-Glucoside <=> D-Glucose. beta-D-Glucoside + H2O <=> D-Glucose + ROH (R03527, EC 3.2.1.21). Catalysed by beta-glucosidase: PK28_04950; beta-glucosidase: PK28_00850.
- L-Arabinose <=> L-Ribulose (R01761, EC 5.3.1.4). Catalysed by L-arabinose isomerase: PK28_16755.
- (Indol-3-yl)acetamide <=> Indole-3-acetate. (Indol-3-yl)acetamide + H2O <=> Indole-3-acetate + Ammonia (R03096, EC 3.5.1.4). Catalysed by amidase: PK28_12785.
- L-Formylkynurenine <=> Formylanthranilate. L-Formylkynurenine + H2O <=> Formylanthranilate + L-Alanine (R03936, EC 3.7.1.3). Catalysed by kynureninase: PK28_02690.
- Anthranilate <=> L-Kynurenine. L-Kynurenine + H2O <=> Anthranilate + L-Alanine (R00987, EC 3.7.1.3). Catalysed by kynureninase: PK28_02690.
- 3-Hydroxyanthranilate <=> Cinnavalininate. 2 3-Hydroxyanthranilate + 4 Oxygen <=> Cinnavalininate + 2 Superoxide + 2 Hydrogen peroxide + 2 H+ (R02670, EC 1.11.1.6). Catalysed by catalase: PK28_05670.
- Nicotinate <=> Nicotinamide. Nicotinamide + H2O <=> Nicotinate + Ammonia (R01268, EC 3.5.1.19). Catalysed by nicotinamidase/pyrazinamidase: PK28_12315.
- Nicotinate D-ribonucleotide <=> Nicotinate D-ribonucleoside. Nicotinate D-ribonucleotide + H2O <=> Nicotinate D-ribonucleoside + Orthophosphate (R03346, EC 3.1.3.5). Catalysed by 5'-nucleotidase: PK28_14155.
- Nicotinate D-ribonucleoside <=> Nicotinate. Nicotinate D-ribonucleoside + Orthophosphate <=> Nicotinate + alpha-D-Ribose 1-phosphate + H+ (R02295, EC 2.4.2.1). Catalysed by purine-nucleoside phosphorylase: PK28_06610.
- NAD+ <=> NADP+. ATP + NAD+ <=> ADP + NADP+ (R00104, EC 2.7.1.23). Catalysed by NAD+ kinase: ppnK (PK28_03670).
- NAD+ <=> Nicotinamide. NAD+ + Histone N6-acetyl-L-lysine + H2O <=> Nicotinamide + Histone-L-lysine + O-Acetyl-ADP-ribose + H+ (R10633, EC 2.3.1.286). Catalysed by NAD-dependent protein deacetylase/lipoamidase: PK28_08730.
- NAD+ <=> Nicotinamide. NAD+ + Protein N6-acetyl-L-lysine + H2O <=> Nicotinamide + Protein lysine + O-Acetyl-ADP-ribose + H+ (R10634, EC 2.3.1.286). Catalysed by NAD-dependent protein deacetylase/lipoamidase: PK28_08730.
- dGDP <=> dGTP. dGTP + Pyruvate <=> dGDP + Phosphoenolpyruvate (R01858, EC 2.7.1.40). Catalysed by pyruvate kinase: PK28_05555.
- dGDP <=> dGMP. ATP + dGMP <=> ADP + dGDP (R02090, EC 2.7.4.8). Catalysed by guanylate kinase: PK28_15740.
- 4-Methyl-2-oxopentanoate <=> L-Leucine. L-Leucine + H2O + NAD+ <=> 4-Methyl-2-oxopentanoate + Ammonia + NADH + H+ (R01088, EC 1.4.1.9). Catalysed by leucine dehydrogenase: PK28_02225.
- Links Enzyme N6-(lipoyl)lysine + 4-Methyl-2-oxopentanoate and [Dihydrolipoyllysine-residue (2-methylpropanoyl)transferase] S-(3-methylbutanoyl)dihydrolipoyllysine. 4-Methyl-2-oxopentanoate + Enzyme N6-(lipoyl)lysine <=> [Dihydrolipoyllysine-residue (2-methylpropanoyl)transferase] S-(3-methylbutanoyl)dihydrolipoyllysine + CO2 (R01702, EC 1.2.4.4). Catalysed by 2-oxoisovalerate dehydrogenase E1 component: PK28_10435.
- L-Alanine <=> Pyruvate. L-Alanine + NAD+ + H2O <=> Pyruvate + Ammonia + NADH + H+ (R00396, EC 1.4.1.1). Catalysed by alanine dehydrogenase: PK28_09270.
- L-Alanine <=> D-Alanine (R00401, EC 5.1.1.1). Catalysed by Alr-MurF fusion protein: PK28_03585.
